AGORA2 Salmonella enterica subsp enterica serovar Enteritidis str 17927: Peptide metabolism
Organism: Salmonella enterica subsp enterica serovar Enteritidis str 17927
18 reactions and 9 genes.

1. Hydrolysis of L-alanyl-L-aspartate (ALAASP1c), EC 3.4.11.23
   L-alanyl-L-aspartate + Water <=> L-alanine + L-aspartate  (cytosol)
   Genes: (WP_001018214.1 or SEEE7927_RS28000) or SEEE7927_RS45655 or SEEE7927_RS26575 or SEEE7927_RS38625 or SEEE7927_RS24545 or (WP_000133534.1 or SEEE7927_RS42010) or (SEEE7927_RS28950 or SEEE7927_RS24545)

2. Hydrolysis of L-alanyl-L-glutamine (ALAGLN1c), EC 3.4.11.23
   L-alanyl-L-glutamine + Water <=> L-alanine + L-glutamine  (cytosol)
   Genes: (SEEE7927_RS28000 or WP_001018214.1) or SEEE7927_RS45655 or SEEE7927_RS26575 or SEEE7927_RS38625 or SEEE7927_RS24545 or (WP_000133534.1 or SEEE7927_RS42010) or (SEEE7927_RS24545 or SEEE7927_RS28950)

3. Hydrolysis of L-alanyl-L-glutamate (ALAGLU1c), EC 3.4.11.23
   L-alanyl-L-glutamate + Water <=> L-alanine + L-glutamate  (cytosol)
   Genes: (SEEE7927_RS28000 or WP_001018214.1) or SEEE7927_RS45655 or SEEE7927_RS26575 or SEEE7927_RS38625 or SEEE7927_RS24545 or (SEEE7927_RS42010 or WP_000133534.1) or (SEEE7927_RS28950 or SEEE7927_RS24545)

4. Hydrolysis of L-alanylglycine (ALAGLY1c), EC 3.4.11.23
   L-alanylglycine + Water <=> L-alanine + Glycine  (cytosol)
   Genes: (WP_001018214.1 or SEEE7927_RS28000) or SEEE7927_RS45655 or SEEE7927_RS26575 or SEEE7927_RS38625 or SEEE7927_RS24545 or (SEEE7927_RS42010 or WP_000133534.1) or (SEEE7927_RS24545 or SEEE7927_RS28950)

5. Hydrolysis of L-alanyl-L-histidine (ALAHIS1c), EC 3.4.11.23
   L-alanyl-L-histidine + Water <=> L-alanine + L-histidine  (cytosol)
   Genes: (SEEE7927_RS28000 or WP_001018214.1) or SEEE7927_RS45655 or SEEE7927_RS26575 or SEEE7927_RS38625 or SEEE7927_RS24545 or (WP_000133534.1 or SEEE7927_RS42010) or (SEEE7927_RS24545 or SEEE7927_RS28950)

6. Hydrolysis of L-alanyl-L-leucine (ALALEU1c), EC 3.4.11.23
   L-alanyl-L-leucine + Water <=> L-alanine + L-leucine  (cytosol)
   Genes: (SEEE7927_RS28000 or WP_001018214.1) or SEEE7927_RS45655 or SEEE7927_RS26575 or SEEE7927_RS38625 or SEEE7927_RS24545 or (WP_000133534.1 or SEEE7927_RS42010) or (SEEE7927_RS24545 or SEEE7927_RS28950)

7. Hydrolysis of L-alanyl-L-threonine (ALATHR1c), EC 3.4.11.23
   L-alanyl-L-threonine + Water <=> L-alanine + L-threonine  (cytosol)
   Genes: (WP_001018214.1 or SEEE7927_RS28000) or SEEE7927_RS45655 or SEEE7927_RS26575 or SEEE7927_RS38625 or SEEE7927_RS24545 or (SEEE7927_RS42010 or WP_000133534.1) or (SEEE7927_RS28950 or SEEE7927_RS24545)

8. Hydrolysis of L-methionyl-L-alanine (METALA1c), EC 3.4.11.23
   Water + L-methionyl-L-alanine <=> L-alanine + L-methionine  (cytosol)
   Genes: (WP_001018214.1 or SEEE7927_RS28000) or SEEE7927_RS45655 or SEEE7927_RS26575 or SEEE7927_RS38625 or SEEE7927_RS24545 or (WP_000133534.1 or SEEE7927_RS42010) or (SEEE7927_RS24545 or SEEE7927_RS28950)

9. Hydrolysis of Glycyl-L-methionine (GLYMET1c), EC 3.4.11.23
   Glycyl-L-methionine + Water <=> Glycine + L-methionine  (cytosol)
   Genes: (SEEE7927_RS28000 or WP_001018214.1) or SEEE7927_RS45655 or SEEE7927_RS26575 or SEEE7927_RS38625 or SEEE7927_RS24545 or (WP_000133534.1 or SEEE7927_RS42010) or (SEEE7927_RS24545 or SEEE7927_RS28950)

10. Hydrolysis of Glycyl-L-asparagine (GLYASN1c), EC 3.4.11.23
   Glycyl-L-asparagine + Water <=> L-asparagine + Glycine  (cytosol)
   Genes: (WP_001018214.1 or SEEE7927_RS28000) or SEEE7927_RS45655 or SEEE7927_RS26575 or SEEE7927_RS38625 or SEEE7927_RS24545 or (WP_000133534.1 or SEEE7927_RS42010) or (SEEE7927_RS24545 or SEEE7927_RS28950)

11. Hydrolysis of Glycyl-L-aspartate (GLYASP1c), EC 3.4.11.23
   Glycyl-L-aspartate + Water <=> L-aspartate + Glycine  (cytosol)
   Genes: (SEEE7927_RS28000 or WP_001018214.1) or SEEE7927_RS45655 or SEEE7927_RS26575 or SEEE7927_RS38625 or SEEE7927_RS24545 or (SEEE7927_RS42010 or WP_000133534.1) or (SEEE7927_RS24545 or SEEE7927_RS28950)

12. Hydrolysis of Glycyl-L-glutamine (GLYGLN1c), EC 3.4.11.23
   Glycyl-L-glutamine + Water <=> L-glutamine + Glycine  (cytosol)
   Genes: (SEEE7927_RS28000 or WP_001018214.1) or SEEE7927_RS45655 or SEEE7927_RS26575 or SEEE7927_RS38625 or SEEE7927_RS24545 or (SEEE7927_RS42010 or WP_000133534.1) or (SEEE7927_RS24545 or SEEE7927_RS28950)

13. Hydrolysis of Glycyl-L-glutamate (GLYGLU1c), EC 3.4.11.23
   Glycyl-L-glutamate + Water <=> L-glutamate + Glycine  (cytosol)
   Genes: (SEEE7927_RS28000 or WP_001018214.1) or SEEE7927_RS45655 or SEEE7927_RS26575 or SEEE7927_RS38625 or SEEE7927_RS24545 or (SEEE7927_RS42010 or WP_000133534.1) or (SEEE7927_RS28950 or SEEE7927_RS24545)

14. Hydrolysis of Glycylleucine (GLYLEUHYDROc), EC 3.4.11.2
   Glycylleucine + Water <=> Glycine + L-leucine  (cytosol)
   Genes: (SEEE7927_RS28000 or WP_001018214.1) or SEEE7927_RS45655 or SEEE7927_RS26575 or SEEE7927_RS38625 or SEEE7927_RS24545 or (WP_000133534.1 or SEEE7927_RS42010) or (SEEE7927_RS28950 or SEEE7927_RS24545)

15. Hydrolysis of Glycylphenylalanine (GLYPHEHYc), EC 3.4.11.2
   Glycylphenylalanine + Water <=> Glycine + L-phenylalanine  (cytosol)
   Genes: (WP_001018214.1 or SEEE7927_RS28000) or SEEE7927_RS45655 or SEEE7927_RS26575 or SEEE7927_RS38625 or SEEE7927_RS24545 or (SEEE7927_RS42010 or WP_000133534.1) or (SEEE7927_RS24545 or SEEE7927_RS28950)

16. Hydrolysis of Prolylglycine (GLYPROPRO1c), EC 3.4.13.18
   Glycylproline + Water <=> Glycine + L-proline  (cytosol)
   Genes: (SEEE7927_RS28000 or WP_001018214.1) or SEEE7927_RS45655 or SEEE7927_RS26575 or SEEE7927_RS38625 or SEEE7927_RS24545 or (SEEE7927_RS42010 or WP_000133534.1) or (SEEE7927_RS24545 or SEEE7927_RS28950)

17. Hydrolysis of Glycyl-L-tyrosine (GLYTYR1c), EC 3.4.11.23
   Glycyl-L-tyrosine + Water <=> Glycine + L-tyrosine  (cytosol)
   Genes: (SEEE7927_RS28000 or WP_001018214.1) or SEEE7927_RS45655 or SEEE7927_RS26575 or SEEE7927_RS38625 or SEEE7927_RS24545 or (WP_000133534.1 or SEEE7927_RS42010) or (SEEE7927_RS28950 or SEEE7927_RS24545)

18. Gly-Cys aminopeptidase (AMPTASEGC)
   Gly-Cys + Water => L-cysteine + Glycine  (cytosol)
   Genes: (SEEE7927_RS28000 or WP_001018214.1) or SEEE7927_RS45655 or SEEE7927_RS26575 or SEEE7927_RS38625 or SEEE7927_RS24545 or (SEEE7927_RS42010 or WP_000133534.1) or (SEEE7927_RS28950 or SEEE7927_RS24545)

Genes: WP_001018214.1, SEEE7927_RS28000, SEEE7927_RS45655, SEEE7927_RS26575, SEEE7927_RS38625, SEEE7927_RS24545, WP_000133534.1, SEEE7927_RS42010, SEEE7927_RS28950